A KEGG organism pathway
Organism: Candidatus Portiera aleyrodidarum TV-BCN (Prokaryotes > Bacteria > other Gammaproteobacteria > Portiera)
Projected from a reference pathway through KEGG orthologs, so not all of it need apply to this organism.

Reaction sequence 1
1) L-Aspartate <=> 4-Phospho-L-aspartate. ATP + L-Aspartate <=> ADP + 4-Phospho-L-aspartate (R00480, EC 2.7.2.4). Catalysed by aspartate kinase: lysC (PTV_194).
2) 4-Phospho-L-aspartate <=> L-Aspartate 4-semialdehyde. L-Aspartate 4-semialdehyde + Orthophosphate + NADP+ <=> 4-Phospho-L-aspartate + NADPH + H+ (R02291, EC 1.2.1.11). Catalysed by aspartate-semialdehyde dehydrogenase: asd (PTV_047).
3) L-Aspartate 4-semialdehyde <=> (2S,4S)-4-Hydroxy-2,3,4,5-tetrahydrodipicolinate. L-Aspartate 4-semialdehyde + Pyruvate <=> (2S,4S)-4-Hydroxy-2,3,4,5-tetrahydrodipicolinate + H2O (R10147, EC 4.3.3.7). Catalysed by 4-hydroxy-tetrahydrodipicolinate synthase: dapA (PTV_170).
4) (2S,4S)-4-Hydroxy-2,3,4,5-tetrahydrodipicolinate <=> 2,3,4,5-Tetrahydrodipicolinate. 2,3,4,5-Tetrahydrodipicolinate + NAD+ + H2O <=> (2S,4S)-4-Hydroxy-2,3,4,5-tetrahydrodipicolinate + NADH + H+ (R04198, EC 1.17.1.8). Catalysed by 4-hydroxy-tetrahydrodipicolinate reductase: dapB (PTV_014). Alternatively: 2,3,4,5-Tetrahydrodipicolinate + NADP+ + H2O <=> (2S,4S)-4-Hydroxy-2,3,4,5-tetrahydrodipicolinate + NADPH + H+ (R04199, EC 1.17.1.8). Catalysed by 4-hydroxy-tetrahydrodipicolinate reductase: dapB.
5) 2,3,4,5-Tetrahydrodipicolinate <=> N-Succinyl-2-L-amino-6-oxoheptanedioate. Succinyl-CoA + 2,3,4,5-Tetrahydrodipicolinate + H2O <=> CoA + N-Succinyl-2-L-amino-6-oxoheptanedioate (R04365, EC 2.3.1.117). Catalysed by 2,3,4,5-tetrahydropyridine-2,6-dicarboxylate N-succinyltransferase: dapD (PTV_019).
6) N-Succinyl-2-L-amino-6-oxoheptanedioate <=> N-Succinyl-LL-2,6-diaminoheptanedioate. N-Succinyl-LL-2,6-diaminoheptanedioate + 2-Oxoglutarate <=> N-Succinyl-2-L-amino-6-oxoheptanedioate + L-Glutamate (R04475, EC 2.6.1.17). Catalysed by acetylornithine/N-succinyldiaminopimelate aminotransferase: argD (PTV_068).
7) N-Succinyl-LL-2,6-diaminoheptanedioate <=> LL-2,6-Diaminoheptanedioate. N-Succinyl-LL-2,6-diaminoheptanedioate + H2O <=> Succinate + LL-2,6-Diaminoheptanedioate (R02734, EC 3.5.1.18). Catalysed by succinyl-diaminopimelate desuccinylase: dapE (PTV_018).
8) LL-2,6-Diaminoheptanedioate <=> meso-2,6-Diaminoheptanedioate (R02735, EC 5.1.1.7). Catalysed by diaminopimelate epimerase: dapF (PTV_292).
9) meso-2,6-Diaminoheptanedioate <=> L-Lysine. meso-2,6-Diaminoheptanedioate <=> L-Lysine + CO2 (R00451, EC 4.1.1.20). Catalysed by diaminopimelate decarboxylase: lysA (PTV_293).

Reaction sequence 2
1) Phosphoenolpyruvate + D-Erythrose 4-phosphate <=> 2-Dehydro-3-deoxy-D-arabino-heptonate 7-phosphate. Phosphoenolpyruvate + D-Erythrose 4-phosphate + H2O <=> 2-Dehydro-3-deoxy-D-arabino-heptonate 7-phosphate + Orthophosphate (R01826, EC 2.5.1.54). Catalysed by 3-deoxy-7-phosphoheptulonate synthase: aroF (PTV_027).
2) 2-Dehydro-3-deoxy-D-arabino-heptonate 7-phosphate <=> 3-Dehydroquinate. 2-Dehydro-3-deoxy-D-arabino-heptonate 7-phosphate <=> 3-Dehydroquinate + Orthophosphate (R03083, EC 4.2.3.4). Catalysed by 3-dehydroquinate synthase: aroB (PTV_033).
3) 3-Dehydroquinate <=> 3-Dehydroshikimate. 3-Dehydroquinate <=> 3-Dehydroshikimate + H2O (R03084, EC 4.2.1.10). Catalysed by 3-dehydroquinate dehydratase II: aroQ (PTV_220).
4) 3-Dehydroshikimate <=> Shikimate. Shikimate + NADP+ <=> 3-Dehydroshikimate + NADPH + H+ (R02413, EC 1.1.1.25). Catalysed by shikimate dehydrogenase: aroE (PTV_213).
5) Shikimate <=> Shikimate 3-phosphate. ATP + Shikimate <=> ADP + Shikimate 3-phosphate (R02412, EC 2.7.1.71). Catalysed by shikimate kinase: aroK (PTV_032).
6) Shikimate 3-phosphate <=> 5-O-(1-Carboxyvinyl)-3-phosphoshikimate. Phosphoenolpyruvate + Shikimate 3-phosphate <=> Orthophosphate + 5-O-(1-Carboxyvinyl)-3-phosphoshikimate (R03460, EC 2.5.1.19). Catalysed by 3-phosphoshikimate 1-carboxyvinyltransferase: aroA (PTV_253).
7) 5-O-(1-Carboxyvinyl)-3-phosphoshikimate <=> Chorismate. 5-O-(1-Carboxyvinyl)-3-phosphoshikimate <=> Chorismate + Orthophosphate (R01714, EC 4.2.3.5). Catalysed by chorismate synthase: aroC (PTV_043).

Reaction sequence 3
1) Chorismate <=> Anthranilate. Chorismate + Ammonia <=> Anthranilate + Pyruvate + H2O (R00985, EC 4.1.3.27). Catalysed by anthranilate synthase component I: trpE (PTV_240); anthranilate synthase component II: trpG (PTV_239). Alternatively: Chorismate + L-Glutamine <=> Anthranilate + Pyruvate + L-Glutamate (R00986, EC 4.1.3.27). Catalysed by anthranilate synthase component I: trpE; anthranilate synthase component II: trpG.
2) Anthranilate <=> N-(5-Phospho-D-ribosyl)anthranilate. N-(5-Phospho-D-ribosyl)anthranilate + Diphosphate <=> Anthranilate + 5-Phospho-alpha-D-ribose 1-diphosphate (R01073, EC 2.4.2.18). Catalysed by anthranilate phosphoribosyltransferase: trpD (PTV_238).
3) N-(5-Phospho-D-ribosyl)anthranilate <=> 1-(2-Carboxyphenylamino)-1-deoxy-D-ribulose 5-phosphate (R03509, EC 5.3.1.24). Catalysed by phosphoribosylanthranilate isomerase: trpF (PTV_049).
4) 1-(2-Carboxyphenylamino)-1-deoxy-D-ribulose 5-phosphate <=> Indoleglycerol phosphate. 1-(2-Carboxyphenylamino)-1-deoxy-D-ribulose 5-phosphate <=> Indoleglycerol phosphate + CO2 + H2O (R03508, EC 4.1.1.48). Catalysed by indole-3-glycerol phosphate synthase: trpC (PTV_237).
5) Indoleglycerol phosphate <=> L-Tryptophan. L-Serine + Indoleglycerol phosphate <=> L-Tryptophan + D-Glyceraldehyde 3-phosphate + H2O (R02722, EC 4.2.1.20). Catalysed by tryptophan synthase alpha chain: trpA (PTV_071); tryptophan synthase beta chain: trpB (PTV_072).

Reaction sequence 4
1) L-Aspartate <=> 4-Phospho-L-aspartate. Reaction R00480 (lysC), as in step 1 of reaction sequence 1.
2) 4-Phospho-L-aspartate <=> L-Aspartate 4-semialdehyde. Reaction R02291 (asd), as in step 2 of reaction sequence 1.
3) L-Aspartate 4-semialdehyde <=> L-Homoserine. L-Homoserine + NAD+ <=> L-Aspartate 4-semialdehyde + NADH + H+ (R01773, EC 1.1.1.3). Catalysed by homoserine dehydrogenase: hom (PTV_093). Alternatively: L-Homoserine + NADP+ <=> L-Aspartate 4-semialdehyde + NADPH + H+ (R01775, EC 1.1.1.3). Catalysed by homoserine dehydrogenase: hom.
4) L-Homoserine <=> O-Phospho-L-homoserine. ATP + L-Homoserine <=> ADP + O-Phospho-L-homoserine (R01771, EC 2.7.1.39). Catalysed by homoserine kinase type II: thrB (PTV_297).
5) O-Phospho-L-homoserine <=> L-Threonine. O-Phospho-L-homoserine + H2O <=> L-Threonine + Orthophosphate (R01466, EC 4.2.3.1). Catalysed by threonine synthase: thrC (PTV_092).

Reaction sequence 5 (genes listed for only part of it)
1) Geranylgeranyl diphosphate <=> Prephytoene diphosphate. 2 Geranylgeranyl diphosphate <=> Diphosphate + Prephytoene diphosphate (R02065, EC 2.5.1.32). Catalysed by 15-cis-phytoene synthase: crtB (PTV_230).
2) Prephytoene diphosphate <=> 15-cis-Phytoene. Prephytoene diphosphate <=> Diphosphate + 15-cis-Phytoene (R04218, EC 2.5.1.32). Catalysed by 15-cis-phytoene synthase: crtB.
3) 15-cis-Phytoene <=> 15,9'-dicis-Phytofluene. Reaction R09653. No gene is listed for this step.
4) 15,9'-dicis-Phytofluene <=> 9,15,9'-tricis-zeta-Carotene. Reaction R09654. No gene is listed for this step.
5) 9,15,9'-tricis-zeta-Carotene <=> 9,9'-dicis-zeta-Carotene. Reaction R09655. No gene is listed for this step.
6) 9,9'-dicis-zeta-Carotene <=> 7,9,9'-tricis-Neurosporene. Reaction R09656. No gene is listed for this step.
7) 7,9,9'-tricis-Neurosporene <=> 7,9,7',9'-tetracis-Lycopene. Reaction R09658. No gene is listed for this step.
8) 7,9,7',9'-tetracis-Lycopene <=> Lycopene. Reaction R07512. No gene is listed for this step.
9) From the product of step 2: 15-cis-Phytoene <=> all-trans-Phytofluene. 15-cis-Phytoene + Acceptor <=> all-trans-Phytofluene + Reduced acceptor (R09692, EC 1.3.99.28, 1.3.99.29, 1.3.99.31). Catalysed by phytoene desaturase: crtI (PTV_229).
10) all-trans-Phytofluene <=> all-trans-zeta-Carotene. all-trans-Phytofluene + Acceptor <=> all-trans-zeta-Carotene + Reduced acceptor (R04787, EC 1.3.99.28, 1.3.99.29, 1.3.99.31). Catalysed by phytoene desaturase: crtI.
11) all-trans-zeta-Carotene <=> all-trans-Neurosporene. all-trans-zeta-Carotene + Reduced acceptor + Oxygen <=> all-trans-Neurosporene + 2 H2O + Acceptor (R04798, EC 1.3.99.26, 1.3.99.28, 1.3.99.31). Catalysed by phytoene desaturase: crtI.
12) all-trans-Neurosporene <=> Lycopene. all-trans-Neurosporene + Reduced acceptor + Oxygen <=> Lycopene + Acceptor + 2 H2O (R04800, EC 1.3.99.26, 1.3.99.31). Catalysed by phytoene desaturase: crtI.

Reaction sequence 6
1) 3-Methyl-2-oxobutanoic acid + Acetyl-CoA <=> alpha-Isopropylmalate. alpha-Isopropylmalate + CoA <=> Acetyl-CoA + 3-Methyl-2-oxobutanoic acid + H2O (R01213, EC 2.3.3.13). Catalysed by 2-isopropylmalate synthase: leuA (PTV_041).
2) alpha-Isopropylmalate => (2R,3S)-3-Isopropylmalate. alpha-Isopropylmalate <=> 2-Isopropylmaleate + H2O (R03968, EC 4.2.1.33). Catalysed by 3-isopropylmalate/(R)-2-methylmalate dehydratase large subunit: leuC (PTV_044); 3-isopropylmalate/(R)-2-methylmalate dehydratase small subunit: leuD (PTV_045). Then: (2R,3S)-3-Isopropylmalate <=> 2-Isopropylmaleate + H2O (R04001, EC 4.2.1.33). Catalysed by 3-isopropylmalate/(R)-2-methylmalate dehydratase large subunit: leuC; 3-isopropylmalate/(R)-2-methylmalate dehydratase small subunit: leuD.
3) (2R,3S)-3-Isopropylmalate <=> 4-Methyl-2-oxopentanoate. (2R,3S)-3-Isopropylmalate + NAD+ <=> (2S)-2-Isopropyl-3-oxosuccinate + NADH + H+ (R04426, EC 1.1.1.85). Catalysed by 3-isopropylmalate dehydrogenase: leuB (PTV_046). Then: 4-Methyl-2-oxopentanoate + CO2 <=> (2S)-2-Isopropyl-3-oxosuccinate (R01652). Non-enzymatic.

Reaction sequence 7
1) Octanoyl-[acp] <=> [Lipoyl-carrier protein E2]-N6-octanoyl-L-lysine. Octanoyl-[acp] + Lipoyl-carrier protein E2 <=> [Lipoyl-carrier protein E2]-N6-octanoyl-L-lysine + Acyl-carrier protein (R12427, EC 2.3.1.181). Catalysed by lipoyl(octanoyl) transferase: lipB (PTV_198).
2) [Lipoyl-carrier protein E2]-N6-octanoyl-L-lysine <=> Enzyme N6-(dihydrolipoyl)lysine. [Lipoyl-carrier protein E2]-N6-octanoyl-L-lysine + [Fe-S] cluster scaffold protein carrying a [4Fe-4S]2+ cluster + 2 S-Adenosyl-L-methionine + 2 Reduced [2Fe-2S] ferredoxin + 8 H+ <=> Enzyme N6-(dihydrolipoyl)lysine + [Fe-S] cluster scaffold protein + 2 Hydrogen sulfide + 4 Fe2+ + 2 L-Methionine + 2 5'-Deoxyadenosine + 2 Oxidized [2Fe-2S] ferredoxin (R12423, EC 2.8.1.8). Catalysed by lipoyl synthase: lipA (PTV_197).
3) From the substrate of step 1: Octanoyl-[acp] <=> [Glycine cleavage system H]-N6-octanoyl-L-lysine. Octanoyl-[acp] + Glycine cleavage system H <=> [Glycine cleavage system H]-N6-octanoyl-L-lysine + Acyl-carrier protein (R12428, EC 2.3.1.181). Catalysed by lipoyl(octanoyl) transferase: lipB.
4) [Glycine cleavage system H]-N6-octanoyl-L-lysine <=> Dihydrolipoylprotein. [Glycine cleavage system H]-N6-octanoyl-L-lysine + [Fe-S] cluster scaffold protein carrying a [4Fe-4S]2+ cluster + 2 S-Adenosyl-L-methionine + 2 Reduced [2Fe-2S] ferredoxin + 8 H+ <=> Dihydrolipoylprotein + [Fe-S] cluster scaffold protein + 2 Hydrogen sulfide + 4 Fe2+ + 2 L-Methionine + 2 5'-Deoxyadenosine + 2 Oxidized [2Fe-2S] ferredoxin (R12424, EC 2.8.1.8). Catalysed by lipoyl synthase: lipA.

Reaction sequence 8
1) Carbamoyl phosphate + L-Ornithine <=> L-Citrulline. Carbamoyl phosphate + L-Ornithine <=> Orthophosphate + L-Citrulline (R01398, EC 2.1.3.3). Catalysed by ornithine carbamoyltransferase: arcB (PTV_258).
2) L-Citrulline + L-Aspartate <=> N-(L-Arginino)succinate. ATP + L-Citrulline + L-Aspartate <=> AMP + Diphosphate + N-(L-Arginino)succinate (R01954, EC 6.3.4.5). Catalysed by argininosuccinate synthase: argG (PTV_249).
3) N-(L-Arginino)succinate <=> L-Arginine + Fumarate. N-(L-Arginino)succinate <=> Fumarate + L-Arginine (R01086, EC 4.3.2.1). Catalysed by argininosuccinate lyase: argH (PTV_294).

Reaction sequence 9 (genes listed for only part of it)
1) Pyruvate <=> (S)-2-Acetolactate. (S)-2-Acetolactate + CO2 <=> 2 Pyruvate (R00226, EC 2.2.1.6). Catalysed by acetolactate synthase I/II/III large subunit: ilvI (PTV_099); acetolactate synthase I/III small subunit: ilvH (PTV_098).
2) (S)-2-Acetolactate <=> 3-Hydroxy-3-methyl-2-oxobutanoic acid (R05071, EC 1.1.1.86). Catalysed by ketol-acid reductoisomerase: ilvC (PTV_097).
3) 3-Hydroxy-3-methyl-2-oxobutanoic acid => (R)-2,3-Dihydroxy-3-methylbutanoate. (R)-2,3-Dihydroxy-3-methylbutanoate + NADP+ <=> 3-Hydroxy-3-methyl-2-oxobutanoic acid + NADPH + H+ (R04440, EC 1.1.1.86). Catalysed by ketol-acid reductoisomerase: ilvC.
Alternative to steps 2-3: (S)-2-Acetolactate => (R)-2,3-Dihydroxy-3-methylbutanoate. (R)-2,3-Dihydroxy-3-methylbutanoate + NADP+ <=> (S)-2-Acetolactate + NADPH + H+ (R04439, EC 1.1.1.86). Catalysed by ketol-acid reductoisomerase: ilvC.
4) (R)-2,3-Dihydroxy-3-methylbutanoate <=> 3-Methyl-2-oxobutanoic acid. (R)-2,3-Dihydroxy-3-methylbutanoate <=> 3-Methyl-2-oxobutanoic acid + H2O (R04441, EC 4.2.1.9). Catalysed by dihydroxy-acid dehydratase: ilvD (PTV_188).
5) 3-Methyl-2-oxobutanoic acid <=> L-Valine. Reaction R01214. No gene is listed for this step.
6) New starting compound: 2-Oxobutanoate <=> (S)-2-Aceto-2-hydroxybutanoate. Pyruvate + 2-Oxobutanoate <=> (S)-2-Aceto-2-hydroxybutanoate + CO2 (R08648, EC 2.2.1.6). Catalysed by acetolactate synthase I/II/III large subunit: ilvI; acetolactate synthase I/III small subunit: ilvH.
7) (S)-2-Aceto-2-hydroxybutanoate <=> (R)-3-Hydroxy-3-methyl-2-oxopentanoate (R05069, EC 1.1.1.86). Catalysed by ketol-acid reductoisomerase: ilvC.
8) (R)-3-Hydroxy-3-methyl-2-oxopentanoate => (R)-2,3-Dihydroxy-3-methylpentanoate. (R)-2,3-Dihydroxy-3-methylpentanoate + NADP+ <=> (R)-3-Hydroxy-3-methyl-2-oxopentanoate + NADPH + H+ (R05068, EC 1.1.1.86). Catalysed by ketol-acid reductoisomerase: ilvC.
9) (R)-2,3-Dihydroxy-3-methylpentanoate <=> (S)-3-Methyl-2-oxopentanoic acid. (R)-2,3-Dihydroxy-3-methylpentanoate <=> (S)-3-Methyl-2-oxopentanoic acid + H2O (R05070, EC 4.2.1.9). Catalysed by dihydroxy-acid dehydratase: ilvD.
10) (S)-3-Methyl-2-oxopentanoic acid <=> L-Isoleucine. Reaction R02199. No gene is listed for this step.

Reaction sequence 10 (genes listed for only part of it)
1) 5-Phospho-alpha-D-ribose 1-diphosphate <=> 1-(5-Phospho-D-ribosyl)-ATP. 1-(5-Phospho-D-ribosyl)-ATP + Diphosphate <=> ATP + 5-Phospho-alpha-D-ribose 1-diphosphate (R01071, EC 2.4.2.17). Catalysed by ATP phosphoribosyltransferase: hisG (PTV_225); ATP phosphoribosyltransferase regulatory subunit: hisZ (PTV_184).
2) 1-(5-Phospho-D-ribosyl)-ATP <=> Phosphoribosyl-AMP. Reaction R04035. No gene is listed for this step.
3) Phosphoribosyl-AMP <=> 5-(5-Phospho-D-ribosylaminoformimino)-1-(5-phosphoribosyl)-imidazole-4-carboxamide. Phosphoribosyl-AMP + H2O <=> 5-(5-Phospho-D-ribosylaminoformimino)-1-(5-phosphoribosyl)-imidazole-4-carboxamide (R04037, EC 3.5.4.19). Catalysed by phosphoribosyl-AMP cyclohydrolase: hisI (PTV_056).
4) 5-(5-Phospho-D-ribosylaminoformimino)-1-(5-phosphoribosyl)-imidazole-4-carboxamide <=> N-(5'-Phospho-D-1'-ribulosylformimino)-5-amino-1-(5''-phospho-D-ribosyl)-4-imidazolecarboxamide (R04640, EC 5.3.1.16). Catalysed by phosphoribosylformimino-5-aminoimidazole carboxamide ribotide isomerase: hisA (PTV_300).
5) N-(5'-Phospho-D-1'-ribulosylformimino)-5-amino-1-(5''-phospho-D-ribosyl)-4-imidazolecarboxamide <=> D-erythro-1-(Imidazol-4-yl)glycerol 3-phosphate. N-(5'-Phospho-D-1'-ribulosylformimino)-5-amino-1-(5''-phospho-D-ribosyl)-4-imidazolecarboxamide + L-Glutamine <=> D-erythro-1-(Imidazol-4-yl)glycerol 3-phosphate + 1-(5'-Phosphoribosyl)-5-amino-4-imidazolecarboxamide + L-Glutamate (R04558, EC 4.3.2.10). Catalysed by imidazole glycerol-phosphate synthase subunit HisF: hisF (PTV_299); imidazole glycerol-phosphate synthase subunit HisH: hisH (PTV_301).
6) D-erythro-1-(Imidazol-4-yl)glycerol 3-phosphate <=> 3-(Imidazol-4-yl)-2-oxopropyl phosphate. D-erythro-1-(Imidazol-4-yl)glycerol 3-phosphate <=> 3-(Imidazol-4-yl)-2-oxopropyl phosphate + H2O (R03457, EC 4.2.1.19). Catalysed by imidazoleglycerol-phosphate dehydratase: hisB (PTV_302).
7) 3-(Imidazol-4-yl)-2-oxopropyl phosphate <=> L-Histidinol phosphate. L-Histidinol phosphate + 2-Oxoglutarate <=> 3-(Imidazol-4-yl)-2-oxopropyl phosphate + L-Glutamate (R03243, EC 2.6.1.9). Catalysed by histidinol-phosphate aminotransferase: hisC (PTV_298).
8) L-Histidinol phosphate <=> L-Histidinol. Reaction R03013. No gene is listed for this step.
9) L-Histidinol <=> L-Histidinal. Reaction R03012. No gene is listed for this step.
10) L-Histidinal <=> L-Histidine. Reaction R01163. No gene is listed for this step.

Reaction sequence 11 (genes listed for only part of it)
1) beta-D-Glucose 6-phosphate <=> D-Glucono-1,5-lactone 6-phosphate. beta-D-Glucose 6-phosphate + NADP+ <=> D-Glucono-1,5-lactone 6-phosphate + NADPH + H+ (R02736, EC 1.1.1.363, 1.1.1.49). Catalysed by glucose-6-phosphate 1-dehydrogenase: zwf (PTV_216). Alternatively: beta-D-Glucose 6-phosphate + NAD+ <=> D-Glucono-1,5-lactone 6-phosphate + NADH + H+ (R10907, EC 1.1.1.363). Catalysed by glucose-6-phosphate 1-dehydrogenase: zwf.
2) D-Glucono-1,5-lactone 6-phosphate <=> 6-Phospho-D-gluconate. Reaction R02035. No gene is listed for this step.
3) 6-Phospho-D-gluconate <=> D-Ribulose 5-phosphate. 6-Phospho-D-gluconate + NADP+ <=> D-Ribulose 5-phosphate + CO2 + NADPH + H+ (R01528, EC 1.1.1.44). Catalysed by 6-phosphogluconate dehydrogenase: gnd (PTV_172). Alternatively: 6-Phospho-D-gluconate + NAD+ <=> D-Ribulose 5-phosphate + CO2 + NADH + H+ (R10221, EC 1.1.1.343). Catalysed by 6-phosphogluconate dehydrogenase: gnd.

Reaction sequence 12 (genes listed for only part of it)
1) Pyruvate <=> (R)-2-Methylmalate. Reaction R07399. No gene is listed for this step.
2) (R)-2-Methylmalate <=> 2-Methylmaleate. (R)-2-Methylmalate <=> 2-Methylmaleate + H2O (R03896, EC 4.2.1.35). Catalysed by 3-isopropylmalate/(R)-2-methylmalate dehydratase large subunit: leuC; 3-isopropylmalate/(R)-2-methylmalate dehydratase small subunit: leuD.
3) 2-Methylmaleate <=> D-erythro-3-Methylmalate. 2-Methylmaleate + H2O <=> D-erythro-3-Methylmalate (R03898, EC 4.2.1.35). Catalysed by 3-isopropylmalate/(R)-2-methylmalate dehydratase large subunit: leuC; 3-isopropylmalate/(R)-2-methylmalate dehydratase small subunit: leuD.
4) D-erythro-3-Methylmalate <=> 2-Oxobutanoate. 2-Oxobutanoate + CO2 + NADH + H+ <=> D-erythro-3-Methylmalate + NAD+ (R00994, EC 1.1.1.85). Catalysed by 3-isopropylmalate dehydrogenase: leuB.

Reaction sequence 13 (genes listed for only part of it)
1) Lycopene <=> gamma-Carotene (R05341, EC 5.5.1.19). Catalysed by lycopene beta-cyclase: crtY (PTV_231).
2) gamma-Carotene <=> beta-Carotene (R03824, EC 5.5.1.19). Catalysed by lycopene beta-cyclase: crtY.
3) beta-Carotene => beta-Cryptoxanthin. Reaction R07558. No gene is listed for this step.
4) beta-Cryptoxanthin => Zeaxanthin. Reaction R07559. No gene is listed for this step.

Further reactions
alpha-D-Glucose <=> alpha-D-Glucose 6-phosphate. ATP + alpha-D-Glucose <=> ADP + alpha-D-Glucose 6-phosphate (R01786, EC 2.7.1.2). Catalysed by glucokinase: glk (PTV_215).
L-Glutamate <=> L-Glutamyl-tRNA(Glu). tRNA(Glu) + L-Glutamate + ATP <=> L-Glutamyl-tRNA(Glu) + Diphosphate + AMP (R05578, EC 6.1.1.17). Catalysed by glutamyl-tRNA synthetase: gltX (PTV_079).
Glycine <=> Ammonia. Glycine + Tetrahydrofolate + NAD+ <=> 5,10-Methylenetetrahydrofolate + Ammonia + CO2 + NADH + H+ (R01221, EC 1.4.1.27). Catalysed by dihydrolipoyl dehydrogenase: lpd (PTV_076).
L-Homocysteine <=> L-Methionine. 5-Methyltetrahydropteroyltri-L-glutamate + L-Homocysteine <=> Tetrahydropteroyltri-L-glutamate + L-Methionine (R04405, EC 2.1.1.14). Catalysed by 5-methyltetrahydropteroyltriglutamate--homocysteine methyltransferase: metE (PTV_028).
Enzyme N6-(dihydrolipoyl)lysine <=> Enzyme N6-(lipoyl)lysine. Enzyme N6-(dihydrolipoyl)lysine + NAD+ <=> Enzyme N6-(lipoyl)lysine + NADH + H+ (R07618, EC 1.8.1.4). Catalysed by dihydrolipoyl dehydrogenase: lpd.
N-Acetyl-L-glutamate 5-semialdehyde <=> N-Acetylornithine. N-Acetylornithine + 2-Oxoglutarate <=> N-Acetyl-L-glutamate 5-semialdehyde + L-Glutamate (R02283, EC 2.6.1.11). Catalysed by acetylornithine/N-succinyldiaminopimelate aminotransferase: argD.
Anthraniloyl-CoA <=> 2-Methylquinolin-4-ol. Anthraniloyl-CoA + 2 Malonyl-CoA <=> 2-Methylquinolin-4-ol + 3 CO2 + 3 CoA (R12049, EC 2.3.1.-). Catalysed by acyl carrier protein: acpP (PTV_038).
Indoleglycerol phosphate <=> Indole. Indoleglycerol phosphate <=> Indole + D-Glyceraldehyde 3-phosphate (R02340, EC 4.2.1.20). Catalysed by tryptophan synthase alpha chain: trpA; tryptophan synthase beta chain: trpB.
5,10-Methylenetetrahydrofolate <=> 5-Methyltetrahydrofolate. 5-Methyltetrahydrofolate + NAD+ <=> 5,10-Methylenetetrahydrofolate + NADH + H+ (R07168, EC 1.5.1.54). Catalysed by methylenetetrahydrofolate reductase (NADH): metF (PTV_218).
L-Glutamine <=> Carbamoyl phosphate. 2 ATP + L-Glutamine + HCO3- + H2O <=> 2 ADP + Orthophosphate + L-Glutamate + Carbamoyl phosphate (R00575, EC 6.3.5.5). Catalysed by carbamoyl-phosphate synthase large subunit: carB (PTV_012); carbamoyl-phosphate synthase small subunit: carA (PTV_013).
L-Threonine <=> 2-Oxobutanoate. L-Threonine <=> 2-Oxobutanoate + Ammonia (R00996, EC 4.3.1.19). Catalysed by threonine dehydratase: ilvA (PTV_277).
L-Tyrosine <=> 3-(4-Hydroxyphenyl)pyruvate. L-Tyrosine + 2-Oxoglutarate <=> 3-(4-Hydroxyphenyl)pyruvate + L-Glutamate (R00734, EC 2.6.1.9). Catalysed by histidinol-phosphate aminotransferase: hisC.
L-Serine <=> Pyruvate. L-Serine <=> Pyruvate + Ammonia (R00220, EC 4.3.1.19). Catalysed by threonine dehydratase: ilvA.
Dihydrolipoylprotein <=> Lipoylprotein. Dihydrolipoylprotein + NAD+ <=> Lipoylprotein + NADH + H+ (R03815, EC 1.8.1.4). Catalysed by dihydrolipoyl dehydrogenase: lpd.
delta-Carotene <=> alpha-Carotene (R06962, EC 5.5.1.19). Catalysed by lycopene beta-cyclase: crtY.
Chorismate <=> Prephenate (R01715, EC 5.4.99.5). Catalysed by chorismate mutase / prephenate dehydratase: pheA (PTV_254).
Prephenate <=> Phenylpyruvate. Prephenate <=> Phenylpyruvate + H2O + CO2 (R01373, EC 4.2.1.51). Catalysed by chorismate mutase / prephenate dehydratase: pheA.
Phenylpyruvate <=> L-Phenylalanine. L-Phenylalanine + 2-Oxoglutarate <=> Phenylpyruvate + L-Glutamate (R00694, EC 2.6.1.9). Catalysed by histidinol-phosphate aminotransferase: hisC.
L-Arogenate <=> L-Phenylalanine. L-Arogenate <=> L-Phenylalanine + H2O + CO2 (R00691, EC 4.2.1.51). Catalysed by chorismate mutase / prephenate dehydratase: pheA.
Ubiquinone + NADH + H+ => Ubiquinol + NAD+. Ubiquinone + NADH + H+ + 4 H+ <=> Ubiquinol + NAD+ + 4 H+ (R11945, EC 7.1.1.2). Catalysed by NADH-quinone oxidoreductase subunit A: nuoA (PTV_279); NADH-quinone oxidoreductase subunit B: nuoB (PTV_280); NADH-quinone oxidoreductase subunit E: nuoE (PTV_282); NADH-quinone oxidoreductase subunit F: nuoF (PTV_283); NADH-quinone oxidoreductase subunit G: nuoG (PTV_284); NADH-quinone oxidoreductase subunit H: nuoH (PTV_285); NADH-quinone oxidoreductase subunit I: nuoI (PTV_286); NADH-quinone oxidoreductase subunit J: nuoJ (PTV_287); NADH-quinone oxidoreductase subunit K: nuoK (PTV_288); NADH-quinone oxidoreductase subunit L: nuoL (PTV_289); NADH-quinone oxidoreductase subunit M: nuoM (PTV_290); NADH-quinone oxidoreductase subunit N: nuoN (PTV_291); NADH-quinone oxidoreductase subunit C/D: nuoC (PTV_281).
D-Ribose 5-phosphate <=> 5-Phospho-alpha-D-ribose 1-diphosphate. ATP + D-Ribose 5-phosphate <=> AMP + 5-Phospho-alpha-D-ribose 1-diphosphate (R01049, EC 2.7.6.1). Catalysed by ribose-phosphate pyrophosphokinase: prs (PTV_233).
2-Oxoadipate <=> Glutaryl-CoA. 2-Oxoadipate + CoA + NAD+ <=> Glutaryl-CoA + CO2 + NADH + H+ (R01933, EC 1.2.1.-). Catalysed by dihydrolipoyl dehydrogenase: lpd; 2-oxoglutarate dehydrogenase E2 component (dihydrolipoamide succinyltransferase): sucB (PTV_077).
L-Glutamate <=> L-Glutamine. L-Glutamine + H2O <=> L-Glutamate + Ammonia (R00256, EC 6.3.5.5). Catalysed by carbamoyl-phosphate synthase large subunit: carB; carbamoyl-phosphate synthase small subunit: carA.
Pyruvate <=> Acetyl-CoA. Pyruvate + CoA + NAD+ <=> Acetyl-CoA + CO2 + NADH + H+ (R00209, EC 1.2.1.104). Catalysed by pyruvate dehydrogenase E1 component: aceE (PTV_169); dihydrolipoyl dehydrogenase: lpd; pyruvate dehydrogenase E2 component (dihydrolipoyllysine-residue acetyltransferase): aceF (PTV_168).
2-Oxoglutarate <=> Succinyl-CoA. 2-Oxoglutarate + CoA + NAD+ <=> Succinyl-CoA + CO2 + NADH + H+ (R08549, EC 1.2.1.105). Catalysed by 2-oxoglutarate dehydrogenase E1 component: sucA (PTV_078); dihydrolipoyl dehydrogenase: lpd; 2-oxoglutarate dehydrogenase E2 component (dihydrolipoamide succinyltransferase): sucB.
beta-D-Glucose <=> beta-D-Glucose 6-phosphate. ATP + beta-D-Glucose <=> ADP + beta-D-Glucose 6-phosphate (R01600, EC 2.7.1.2). Catalysed by glucokinase: glk.
Heme <=> Heme O. Heme + H2O + trans,trans-Farnesyl diphosphate <=> Heme O + Diphosphate (R07411, EC 2.5.1.141). Catalysed by heme o synthase: cyoE (PTV_152).
UMP <=> Uracil. UMP + Diphosphate <=> Uracil + 5-Phospho-alpha-D-ribose 1-diphosphate (R00966, EC 2.4.2.9). Catalysed by uracil phosphoribosyltransferase: upp (PTV_242).
Links Ubiquinol and Ubiquinone. 2 Ubiquinol + Oxygen + 8 H+ <=> 2 Ubiquinone + 2 H2O + 8 H+ (R11335, EC 7.1.1.3). Catalysed by cytochrome o ubiquinol oxidase subunit II: cyoA (PTV_156); cytochrome o ubiquinol oxidase subunit I: cyoB (PTV_155).
Indole <=> L-Tryptophan. L-Serine + Indole <=> L-Tryptophan + H2O (R00674, EC 4.2.1.20). Catalysed by tryptophan synthase alpha chain: trpA; tryptophan synthase beta chain: trpB.
Cardiolipin <=> Phosphatidylglycerol. 2 Phosphatidylglycerol <=> Cardiolipin + Glycerol (R07390, EC 2.7.8.-). Catalysed by cardiolipin synthase A/B: cls (PTV_205).
D-Glucose 6-phosphate <=> D-Glucose. ATP + D-Glucose <=> ADP + D-Glucose 6-phosphate (R00299, EC 2.7.1.2). Catalysed by glucokinase: glk.
Carbamate <=> Carbamoyl phosphate. ATP + Carbamate <=> ADP + Carbamoyl phosphate (R01395, EC 6.3.5.5). Catalysed by carbamoyl-phosphate synthase large subunit: carB; carbamoyl-phosphate synthase small subunit: carA.
L-Selenocysteine <=> L-Alanine + Hydrogen selenide. L-Selenocysteine + Reduced acceptor <=> Hydrogen selenide + L-Alanine + Acceptor (R03599, EC 4.4.1.16). Catalysed by cysteine desulfurase / selenocysteine lyase: sufS (PTV_180).
Glutaminyl-tRNA <=> L-Glutamine. ATP + L-Glutamine + tRNA(Gln) <=> AMP + Diphosphate + Glutaminyl-tRNA (R03652, EC 6.1.1.18). Catalysed by glutaminyl-tRNA synthetase: glnS (PTV_212).
Glutaminyl-tRNA <=> L-Glutamyl-tRNA(Gln). Glutaminyl-tRNA + L-Glutamate + Orthophosphate + ADP <=> L-Glutamyl-tRNA(Gln) + L-Glutamine + ATP + H2O (R03905, EC 6.3.5.7). Catalysed by aspartyl-tRNA(Asn)/glutamyl-tRNA(Gln) amidotransferase subunit A: gatA (PTV_227); aspartyl-tRNA(Asn)/glutamyl-tRNA(Gln) amidotransferase subunit B: gatB (PTV_228).
Selenohomocysteine <=> L-Selenomethionine. Selenohomocysteine + 5-Methyltetrahydropteroyltri-L-glutamate <=> L-Selenomethionine + Tetrahydropteroyltri-L-glutamate (R09365, EC 2.1.1.14). Catalysed by 5-methyltetrahydropteroyltriglutamate--homocysteine methyltransferase: metE.

Other genes on the map
atpB (PTV_266): ATP synthase subunit a [K02108]
atpF (PTV_264): ATP synthase subunit b [K02109]
atpE (PTV_265): ATP synthase subunit c [K02110]
atpA (PTV_262): ATP synthase subunit alpha [K02111; EC 7.1.2.2, 7.2.2.1]
atpD (PTV_260): ATP synthase subunit beta [K02112; EC 7.1.2.2, 7.2.2.1]
atpH (PTV_263): ATP synthase subunit delta [K02113]
atpC (PTV_259): ATP synthase epsilon chain [K02114]
atpG (PTV_261): ATP synthase gamma chain [K02115]
cyoC (PTV_154): Cytochrome o ubiquinol oxidase subunit 3 [K02299]
cyoD (PTV_153): Cytochrome o ubiquinol oxidase protein CyoD [K02300]

Name of this pathway: Metabolic pathways - Candidatus Portiera aleyrodidarum TV-BCN
KEGG pathway plb01100
Class: Pathway map

Modules complete in this genome
Shikimate pathway, phosphoenolpyruvate + erythrose-4P => chorismate (M00022)
Tryptophan biosynthesis, chorismate => tryptophan (M00023)
NADH:quinone oxidoreductase, prokaryotes (M00144)
PRPP biosynthesis, ribose-5P => PRPP (M00005)
Lysine biosynthesis, succinyl-DAP pathway, aspartate => lysine (M00016)
Threonine biosynthesis, aspartate => homoserine => threonine (M00018)
Lycopene biosynthesis, geranylgeranyl-PP => lycopene (M00097)
Cytochrome o ubiquinol oxidase (M00417)
F-type ATPase, prokaryotes and chloroplasts (M00157)
Leucine biosynthesis, 2-oxoisovalerate => 2-oxoisocaproate (M00432)
Pyruvate oxidation, pyruvate => acetyl-CoA (M00307)
Arginine biosynthesis, ornithine => arginine (M00844)
Lipoic acid biosynthesis, plants and bacteria, octanoyl-ACP => dihydrolipoyl-E2/H (M00881)
